One subsystem of Aliivibrio_salmonicida_A_A25_bc69_testmultiplegenomes (TheMEMOLab/SalmonMicrobialGenomeAtlas_SMGA), a genome-scale metabolic model of Aliivibrio salmonicida: 35 reactions and 21 genes.
The model file names no subsystems; reactions are grouped by the subsystem or pathway that their identifiers have in BiGG, VMH, KEGG or MetaCyc, so a group may be only a fragment of its pathway.

1. Acetyl CoA carbon dioxide ligase ADP forming, EC 6.4.1.2
   ATP + Bicarbonate + Acetyl-CoA -> H+ + ADP + Phosphate + Malonyl CoA  (cytosol)
   Genes: Aliivibrio_salmonicida_A_A25_bc69__testmultiplegenomes.RAST.CDS.2246 or Aliivibrio_salmonicida_A_A25_bc69__testmultiplegenomes.RAST.CDS.883

2. Malonyl CoA acyl carrier protein S malonyltransferase, EC 2.3.1.39, 2.3.1.85, 2.3.1.86
   H+ + Malonyl CoA + ACP <-> Coenzyme A + Malonyl-[acyl-carrier protein]  (cytosol)
   Genes: (Aliivibrio_salmonicida_A_A25_bc69__testmultiplegenomes.RAST.CDS.1986 or Aliivibrio_salmonicida_A_A25_bc69__testmultiplegenomes.RAST.CDS.2014) or Aliivibrio_salmonicida_A_A25_bc69__testmultiplegenomes.RAST.CDS.2016

3. Octanoyl acyl carrier protein malonyl acyl carrier protein C acyltransferase decarboxylating, EC 2.3.1.179, 2.3.1.180, 2.3.1.41
   Octanoyl-ACP (n-C8:0ACP) + Malonyl-[acyl-carrier protein] -> CO2 + 3 Oxodecanoyl acyl carrier protein + ACP  (cytosol)
   Genes: Aliivibrio_salmonicida_A_A25_bc69__testmultiplegenomes.RAST.CDS.878 or (Aliivibrio_salmonicida_A_A25_bc69__testmultiplegenomes.RAST.CDS.2013 or Aliivibrio_salmonicida_A_A25_bc69__testmultiplegenomes.RAST.CDS.860) or Aliivibrio_salmonicida_A_A25_bc69__testmultiplegenomes.RAST.CDS.1976 or Aliivibrio_salmonicida_A_A25_bc69__testmultiplegenomes.RAST.CDS.1988

4. 3R 3 Hydroxydecanoyl acyl carrier protein NADP plus oxidoreductase, EC 1.1.1.100, 2.3.1.85, 2.3.1.86
   Nicotinamide adenine dinucleotide phosphate + 3R 3 Hydroxydecanoyl acyl carrier protein <-> H+ + Nicotinamide adenine dinucleotide phosphate - reduced + 3 Oxodecanoyl acyl carrier protein  (cytosol)
   Genes: Aliivibrio_salmonicida_A_A25_bc69__testmultiplegenomes.RAST.CDS.1974 or Aliivibrio_salmonicida_A_A25_bc69__testmultiplegenomes.RAST.CDS.2015

5. acetyl CoA acyl carrier protein S acetyltransferase, EC 2.3.1.179, 2.3.1.180, 2.3.1.38
   Acetyl-CoA + ACP <-> Coenzyme A + Acetyl-ACP  (cytosol)
   Genes: Aliivibrio_salmonicida_A_A25_bc69__testmultiplegenomes.RAST.CDS.2014 or Aliivibrio_salmonicida_A_A25_bc69__testmultiplegenomes.RAST.CDS.1986

6. Acyl acyl carrier protein malonyl acyl carrier protein C acyltransferase decarboxylating, EC 2.3.1.179, 2.3.1.180, 2.3.1.41
   Malonyl-[acyl-carrier protein] + Acetyl-ACP -> CO2 + Acetoacetyl-ACP + ACP  (cytosol)
   Genes: Aliivibrio_salmonicida_A_A25_bc69__testmultiplegenomes.RAST.CDS.878 or Aliivibrio_salmonicida_A_A25_bc69__testmultiplegenomes.RAST.CDS.1973 or (Aliivibrio_salmonicida_A_A25_bc69__testmultiplegenomes.RAST.CDS.860 or Aliivibrio_salmonicida_A_A25_bc69__testmultiplegenomes.RAST.CDS.2013) or Aliivibrio_salmonicida_A_A25_bc69__testmultiplegenomes.RAST.CDS.1976 or Aliivibrio_salmonicida_A_A25_bc69__testmultiplegenomes.RAST.CDS.1988

7. Acyl carrier protein acetyltransferase
   H+ + Coenzyme A + Palmitoyl-ACP (n-C16:0ACP) <-> Palmitoyl-CoA (n-C16:0CoA) + ACP  (cytosol)
   Genes: Aliivibrio_salmonicida_A_A25_bc69__testmultiplegenomes.RAST.CDS.2016

8. 3R 3 Hydroxybutanoyl acyl carrier protein NADP plus oxidoreductase, EC 1.1.1.100, 2.3.1.85, 2.3.1.86
   Nicotinamide adenine dinucleotide phosphate + 3R 3 Hydroxybutanoyl acyl carrier protein <-> Nicotinamide adenine dinucleotide phosphate - reduced + Acetoacetyl-ACP  (cytosol)
   Genes: Aliivibrio_salmonicida_A_A25_bc69__testmultiplegenomes.RAST.CDS.1974 or Aliivibrio_salmonicida_A_A25_bc69__testmultiplegenomes.RAST.CDS.2015

9. Tetradecanoyl acyl carrier protein malonyl acyl carrier protein C acyltransferase decarboxylating, EC 2.3.1.179, 2.3.1.180, 2.3.1.41
   Myristoyl-ACP (n-C14:0ACP) + Malonyl-[acyl-carrier protein] -> CO2 + 3 Oxohexadecanoyl acp + ACP  (cytosol)
   Genes: Aliivibrio_salmonicida_A_A25_bc69__testmultiplegenomes.RAST.CDS.878 or Aliivibrio_salmonicida_A_A25_bc69__testmultiplegenomes.RAST.CDS.1973 or (Aliivibrio_salmonicida_A_A25_bc69__testmultiplegenomes.RAST.CDS.2013 or Aliivibrio_salmonicida_A_A25_bc69__testmultiplegenomes.RAST.CDS.860) or Aliivibrio_salmonicida_A_A25_bc69__testmultiplegenomes.RAST.CDS.1976 or Aliivibrio_salmonicida_A_A25_bc69__testmultiplegenomes.RAST.CDS.1988

10. 3R 3 Hydroxypalmitoyl acyl carrier protein NADP plus oxidoreductase, EC 1.1.1.100, 2.3.1.85, 2.3.1.86
   Nicotinamide adenine dinucleotide phosphate + 3R 3 Hydroxypalmitoyl acyl carrier protein <-> Nicotinamide adenine dinucleotide phosphate - reduced + 3 Oxohexadecanoyl acp  (cytosol)
   Genes: Aliivibrio_salmonicida_A_A25_bc69__testmultiplegenomes.RAST.CDS.1974 or Aliivibrio_salmonicida_A_A25_bc69__testmultiplegenomes.RAST.CDS.2015

11. dodecanoyl acyl carrier protein malonyl acyl carrier protein C acyltransferase decarboxylating, EC 2.3.1.179, 2.3.1.180, 2.3.1.41
   Dodecanoyl-ACP (n-C12:0ACP) + Malonyl-[acyl-carrier protein] -> CO2 + 3 Oxotetradecanoyl acyl carrier protein + ACP  (cytosol)
   Genes: Aliivibrio_salmonicida_A_A25_bc69__testmultiplegenomes.RAST.CDS.878 or (Aliivibrio_salmonicida_A_A25_bc69__testmultiplegenomes.RAST.CDS.860 or Aliivibrio_salmonicida_A_A25_bc69__testmultiplegenomes.RAST.CDS.2013) or Aliivibrio_salmonicida_A_A25_bc69__testmultiplegenomes.RAST.CDS.1976 or Aliivibrio_salmonicida_A_A25_bc69__testmultiplegenomes.RAST.CDS.1988

12. 3R 3 Hydroxytetradecanoyl acyl carrier protein NADP plus oxidoreductase, EC 1.1.1.100, 2.3.1.85, 2.3.1.86
   Nicotinamide adenine dinucleotide phosphate + (R)-3-Hydroxytetradecanoyl-[acyl-carrier protein] <-> Nicotinamide adenine dinucleotide phosphate - reduced + 3 Oxotetradecanoyl acyl carrier protein  (cytosol)
   Genes: Aliivibrio_salmonicida_A_A25_bc69__testmultiplegenomes.RAST.CDS.2015

13. butyryl acyl carrier protein malonyl acyl carrier protein C acyltransferase decarboxylating, EC 2.3.1.179, 2.3.1.180, 2.3.1.41
   Butyryl-ACP (n-C4:0ACP) + Malonyl-[acyl-carrier protein] -> CO2 + 3 Oxohexanoyl acyl carrier protein + ACP  (cytosol)
   Genes: Aliivibrio_salmonicida_A_A25_bc69__testmultiplegenomes.RAST.CDS.878 or Aliivibrio_salmonicida_A_A25_bc69__testmultiplegenomes.RAST.CDS.1973 or (Aliivibrio_salmonicida_A_A25_bc69__testmultiplegenomes.RAST.CDS.2013 or Aliivibrio_salmonicida_A_A25_bc69__testmultiplegenomes.RAST.CDS.860) or Aliivibrio_salmonicida_A_A25_bc69__testmultiplegenomes.RAST.CDS.1976 or Aliivibrio_salmonicida_A_A25_bc69__testmultiplegenomes.RAST.CDS.1988

14. 3R 3 Hydroxyhexanoyl acyl carrier protein NADP plus oxidoreductase, EC 1.1.1.100, 2.3.1.85, 2.3.1.86
   Nicotinamide adenine dinucleotide phosphate + 3 Hydroxyhexanoyl acp <-> Nicotinamide adenine dinucleotide phosphate - reduced + 3 Oxohexanoyl acyl carrier protein  (cytosol)
   Genes: Aliivibrio_salmonicida_A_A25_bc69__testmultiplegenomes.RAST.CDS.1974 or Aliivibrio_salmonicida_A_A25_bc69__testmultiplegenomes.RAST.CDS.2015

15. Decanoyl acyl carrier protein malonyl acyl carrier protein C acyltransferase decarboxylating, EC 2.3.1.179, 2.3.1.180, 2.3.1.41
   Decanoyl-ACP (n-C10:0ACP) + Malonyl-[acyl-carrier protein] -> CO2 + 3 Oxododecanoyl acyl carrier protein + ACP  (cytosol)
   Genes: Aliivibrio_salmonicida_A_A25_bc69__testmultiplegenomes.RAST.CDS.878 or (Aliivibrio_salmonicida_A_A25_bc69__testmultiplegenomes.RAST.CDS.860 or Aliivibrio_salmonicida_A_A25_bc69__testmultiplegenomes.RAST.CDS.2013) or Aliivibrio_salmonicida_A_A25_bc69__testmultiplegenomes.RAST.CDS.1976 or Aliivibrio_salmonicida_A_A25_bc69__testmultiplegenomes.RAST.CDS.1988

16. 3R 3 Hydroxydodecanoyl acyl carrier protein NADP plus oxidoreductase, EC 1.1.1.100, 2.3.1.85, 2.3.1.86
   Nicotinamide adenine dinucleotide phosphate + 3 Hydroxydodecanoyl acyl carrier protein <-> Nicotinamide adenine dinucleotide phosphate - reduced + 3 Oxododecanoyl acyl carrier protein  (cytosol)
   Genes: Aliivibrio_salmonicida_A_A25_bc69__testmultiplegenomes.RAST.CDS.2015

17. hexanoyl acyl carrier protein malonyl acyl carrier protein C acyltransferase decarboxylating, EC 2.3.1.179, 2.3.1.180, 2.3.1.41
   H+ + Hexanoyl-ACP (n-C6:0ACP) + Malonyl-[acyl-carrier protein] -> CO2 + 3 Oxooctanoyl acyl carrier protein + ACP  (cytosol)
   Genes: Aliivibrio_salmonicida_A_A25_bc69__testmultiplegenomes.RAST.CDS.878 or Aliivibrio_salmonicida_A_A25_bc69__testmultiplegenomes.RAST.CDS.1973 or (Aliivibrio_salmonicida_A_A25_bc69__testmultiplegenomes.RAST.CDS.2013 or Aliivibrio_salmonicida_A_A25_bc69__testmultiplegenomes.RAST.CDS.860) or Aliivibrio_salmonicida_A_A25_bc69__testmultiplegenomes.RAST.CDS.1976 or Aliivibrio_salmonicida_A_A25_bc69__testmultiplegenomes.RAST.CDS.1988

18. 3R 3 Hydroxyoctanoyl acyl carrier protein NADP plus oxidoreductase, EC 1.1.1.100, 2.3.1.85, 2.3.1.86
   Nicotinamide adenine dinucleotide phosphate + 3 Hydroxyoctanoyl acyl carrier protein <-> H+ + Nicotinamide adenine dinucleotide phosphate - reduced + 3 Oxooctanoyl acyl carrier protein  (cytosol)
   Genes: Aliivibrio_salmonicida_A_A25_bc69__testmultiplegenomes.RAST.CDS.1974 or Aliivibrio_salmonicida_A_A25_bc69__testmultiplegenomes.RAST.CDS.2015

19. FabH, EC 2.3.1.180
   Acetyl-CoA + Malonyl-[acyl-carrier protein] -> CO2 + Coenzyme A + Acetoacetyl-ACP  (cytosol)
   Genes: Aliivibrio_salmonicida_A_A25_bc69__testmultiplegenomes.RAST.CDS.2017

20. Palmitate CoA ligase AMP forming, EC 6.2.1.3
   ATP + Coenzyme A + Hexadecanoate (n-C16:0) -> H+ + Diphosphate + AMP + Palmitoyl-CoA (n-C16:0CoA)  (cytosol)
   Genes: Aliivibrio_salmonicida_A_A25_bc69__testmultiplegenomes.RAST.CDS.519 or Aliivibrio_salmonicida_A_A25_bc69__testmultiplegenomes.RAST.CDS.2539 or Aliivibrio_salmonicida_A_A25_bc69__testmultiplegenomes.RAST.CDS.2547 or Aliivibrio_salmonicida_A_A25_bc69__testmultiplegenomes.RAST.CDS.869

21. 3R 3 Hydroxybutanoyl acyl carrier protein hydro lyase, EC 4.2.1.58
   3R 3 Hydroxybutanoyl acyl carrier protein <-> H2O + But-2-enoyl-[acyl-carrier protein]  (cytosol)
   Genes: Aliivibrio_salmonicida_A_A25_bc69__testmultiplegenomes.RAST.CDS.2251 or Aliivibrio_salmonicida_A_A25_bc69__testmultiplegenomes.RAST.CDS.1455

22. Butyryl acyl carrier protein malonyl CoA C acyltransferasedecarboxylating oxoacyl and enoyl reducing, EC 1.3.1.9, 2.3.1.86
   2 H+ + Nicotinamide adenine dinucleotide - reduced + But-2-enoyl-[acyl-carrier protein] -> Nicotinamide adenine dinucleotide + Butyryl-ACP (n-C4:0ACP)  (cytosol)
   Genes: Aliivibrio_salmonicida_A_A25_bc69__testmultiplegenomes.RAST.CDS.1932

23. 3R 3 Hydroxybutanoyl acyl carrier protein hydro lyase, EC 2.3.1.85, 2.3.1.86, 4.2.1.58
   3 Hydroxyhexanoyl acp <-> H2O + Trans Hex 2 enoyl acp  (cytosol)
   Genes: Aliivibrio_salmonicida_A_A25_bc69__testmultiplegenomes.RAST.CDS.2251 or Aliivibrio_salmonicida_A_A25_bc69__testmultiplegenomes.RAST.CDS.1455

24. Hexanoyl acyl carrier protein malonyl CoA C acyltransferasedecarboxylating oxoacyl and enoyl reducing, EC 1.3.1.9, 2.3.1.86
   H+ + Nicotinamide adenine dinucleotide - reduced + Trans Hex 2 enoyl acp -> Nicotinamide adenine dinucleotide + Hexanoyl-ACP (n-C6:0ACP)  (cytosol)
   Genes: Aliivibrio_salmonicida_A_A25_bc69__testmultiplegenomes.RAST.CDS.1932

25. 3R 3 Hydroxybutanoyl acyl carrier protein hydro lyase, EC 2.3.1.85, 2.3.1.86, 4.2.1.58
   3 Hydroxydodecanoyl acyl carrier protein <-> H2O + Trans Dodec 2 enoyl acyl carrier protein  (cytosol)
   Genes: Aliivibrio_salmonicida_A_A25_bc69__testmultiplegenomes.RAST.CDS.2251 or Aliivibrio_salmonicida_A_A25_bc69__testmultiplegenomes.RAST.CDS.1455

26. Dodecanoyl acyl carrier protein malonyl CoA C acyltransferasedecarboxylating oxoacyl and enoyl reducing, EC 1.3.1.9, 2.3.1.86
   2 H+ + Nicotinamide adenine dinucleotide - reduced + Trans Dodec 2 enoyl acyl carrier protein -> Nicotinamide adenine dinucleotide + Dodecanoyl-ACP (n-C12:0ACP)  (cytosol)
   Genes: Aliivibrio_salmonicida_A_A25_bc69__testmultiplegenomes.RAST.CDS.1932

27. 3R 3 Hydroxypalmitoyl acyl carrier protein hydro lyase, EC 2.3.1.85, 2.3.1.86, 4.2.1.61
   3R 3 Hydroxypalmitoyl acyl carrier protein <-> H2O + Trans-Hexadec-2-enoyl-[acyl-carrier protein]  (cytosol)
   Genes: Aliivibrio_salmonicida_A_A25_bc69__testmultiplegenomes.RAST.CDS.2251 or Aliivibrio_salmonicida_A_A25_bc69__testmultiplegenomes.RAST.CDS.1455

28. Hexadecanoyl acyl carrier protein malonyl CoA C acyltransferasedecarboxylating oxoacyl and enoyl reducing, EC 1.3.1.9, 2.3.1.86
   H+ + Nicotinamide adenine dinucleotide - reduced + Trans-Hexadec-2-enoyl-[acyl-carrier protein] -> Nicotinamide adenine dinucleotide + Palmitoyl-ACP (n-C16:0ACP)  (cytosol)
   Genes: Aliivibrio_salmonicida_A_A25_bc69__testmultiplegenomes.RAST.CDS.1932

29. 3R 3 Hydroxybutanoyl acyl carrier protein hydro lyase, EC 2.3.1.85, 2.3.1.86, 4.2.1.58
   3R 3 Hydroxydecanoyl acyl carrier protein <-> H2O + H+ + Trans Dec 2 enoyl acyl carrier protein  (cytosol)
   Genes: Aliivibrio_salmonicida_A_A25_bc69__testmultiplegenomes.RAST.CDS.1455

30. Decanoyl acyl carrier protein malonyl CoA C acyltransferasedecarboxylating oxoacyl and enoyl reducing, EC 1.3.1.9, 2.3.1.86
   2 H+ + Nicotinamide adenine dinucleotide - reduced + Trans Dec 2 enoyl acyl carrier protein -> Nicotinamide adenine dinucleotide + Decanoyl-ACP (n-C10:0ACP)  (cytosol)
   Genes: Aliivibrio_salmonicida_A_A25_bc69__testmultiplegenomes.RAST.CDS.1932

31. decenoyl acyl carrier protein delta2 trans delta3 cis isomerase, EC 5.3.3.14
   Trans Dec 2 enoyl acyl carrier protein <-> cis-3-Decenoyl-[acyl-carrier protein]  (cytosol)
   Genes: Aliivibrio_salmonicida_A_A25_bc69__testmultiplegenomes.RAST.CDS.1455 or Aliivibrio_salmonicida_A_A25_bc69__testmultiplegenomes.RAST.CDS.1455

32. 3R 3 Hydroxybutanoyl acyl carrier protein hydro lyase, EC 2.3.1.85, 2.3.1.86, 4.2.1.58
   3 Hydroxyoctanoyl acyl carrier protein <-> H2O + Trans Oct 2 enoyl acp  (cytosol)
   Genes: Aliivibrio_salmonicida_A_A25_bc69__testmultiplegenomes.RAST.CDS.2251 or Aliivibrio_salmonicida_A_A25_bc69__testmultiplegenomes.RAST.CDS.1455

33. Octanoyl acyl carrier protein malonyl CoA C acyltransferasedecarboxylating oxoacyl and enoyl reducing, EC 1.3.1.9, 2.3.1.86
   H+ + Nicotinamide adenine dinucleotide - reduced + Trans Oct 2 enoyl acp -> Nicotinamide adenine dinucleotide + Octanoyl-ACP (n-C8:0ACP)  (cytosol)
   Genes: Aliivibrio_salmonicida_A_A25_bc69__testmultiplegenomes.RAST.CDS.1932

34. 3R 3 Hydroxypalmitoyl acyl carrier protein hydro lyase, EC 2.3.1.85, 2.3.1.86, 4.2.1.59
   (R)-3-Hydroxytetradecanoyl-[acyl-carrier protein] <-> H2O + Trans-Tetradec-2-enoyl-[acyl-carrier protein]  (cytosol)
   Genes: Aliivibrio_salmonicida_A_A25_bc69__testmultiplegenomes.RAST.CDS.1455

35. Tetradecanoyl acyl carrier protein malonyl CoA C acyltransferasedecarboxylating oxoacyl and enoyl reducing, EC 1.3.1.9, 2.3.1.86
   2 H+ + Nicotinamide adenine dinucleotide - reduced + Trans-Tetradec-2-enoyl-[acyl-carrier protein] -> Nicotinamide adenine dinucleotide + Myristoyl-ACP (n-C14:0ACP)  (cytosol)
   Genes: Aliivibrio_salmonicida_A_A25_bc69__testmultiplegenomes.RAST.CDS.1932

Genes: Aliivibrio_salmonicida_A_A25_bc69__testmultiplegenomes.RAST.CDS.2246, Aliivibrio_salmonicida_A_A25_bc69__testmultiplegenomes.RAST.CDS.883, Aliivibrio_salmonicida_A_A25_bc69__testmultiplegenomes.RAST.CDS.519, Aliivibrio_salmonicida_A_A25_bc69__testmultiplegenomes.RAST.CDS.2539, Aliivibrio_salmonicida_A_A25_bc69__testmultiplegenomes.RAST.CDS.2547, Aliivibrio_salmonicida_A_A25_bc69__testmultiplegenomes.RAST.CDS.869, Aliivibrio_salmonicida_A_A25_bc69__testmultiplegenomes.RAST.CDS.1932, Aliivibrio_salmonicida_A_A25_bc69__testmultiplegenomes.RAST.CDS.2251, Aliivibrio_salmonicida_A_A25_bc69__testmultiplegenomes.RAST.CDS.1455, Aliivibrio_salmonicida_A_A25_bc69__testmultiplegenomes.RAST.CDS.1974, Aliivibrio_salmonicida_A_A25_bc69__testmultiplegenomes.RAST.CDS.2015, Aliivibrio_salmonicida_A_A25_bc69__testmultiplegenomes.RAST.CDS.878, Aliivibrio_salmonicida_A_A25_bc69__testmultiplegenomes.RAST.CDS.2013, Aliivibrio_salmonicida_A_A25_bc69__testmultiplegenomes.RAST.CDS.860, Aliivibrio_salmonicida_A_A25_bc69__testmultiplegenomes.RAST.CDS.1976, Aliivibrio_salmonicida_A_A25_bc69__testmultiplegenomes.RAST.CDS.1988, Aliivibrio_salmonicida_A_A25_bc69__testmultiplegenomes.RAST.CDS.1973, Aliivibrio_salmonicida_A_A25_bc69__testmultiplegenomes.RAST.CDS.2014, Aliivibrio_salmonicida_A_A25_bc69__testmultiplegenomes.RAST.CDS.1986, Aliivibrio_salmonicida_A_A25_bc69__testmultiplegenomes.RAST.CDS.2016, Aliivibrio_salmonicida_A_A25_bc69__testmultiplegenomes.RAST.CDS.2017

Subsystem: Fatty acid biosynthesis